Cardiolipin Biosynthesis CL(i-14:0/i-20:0/i-21:0/i-21:0) (SMP0480165)

Organism: Homo sapiens
Category: Metabolite Pathway / Metabolic

Description
Cardiolipin (CL) is an important component of the inner mitochondrial membrane where it constitutes about 20% of the total lipid composition. It is essential for the optimal function of numerous enzymes that are involved in mitochondrial energy metabolism (Wikipedia). Cardiolipin biosynthesis occurs mainly in the mitochondria, but there also exists an alternative synthesis route for CDP-diacylglycerol that takes place in the endoplasmic reticulum. This second route may supplement this pathway. All membrane-localized enzymes are coloured dark green in the image. First, dihydroxyacetone phosphate (or glycerone phosphate) from glycolysis is used by the cytosolic enzyme glycerol-3-phosphate dehydrogenase [NAD(+)] to synthesize sn-glycerol 3-phosphate. Second, the mitochondrial outer membrane enzyme glycerol-3-phosphate acyltransferase esterifies an acyl-group to the sn-1 position of sn-glycerol 3-phosphate to form 1-acyl-sn-glycerol 3-phosphate (lysophosphatidic acid or LPA). Third, the enzyme 1-acyl-sn-glycerol-3-phosphate acyltransferase converts LPA into phosphatidic acid (PA or 1,2-diacyl-sn-glycerol 3-phosphate) by esterifying an acyl-group to the sn-2 position of the glycerol backbone. PA is then transferred to the inner mitochondrial membrane to continue cardiolipin synthesis. Fourth, magnesium-dependent phosphatidate cytidylyltransferase catalyzes the conversion of PA into CDP-diacylglycerol. Fifth, CDP-diacylglycerol--glycerol-3-phosphate 3-phosphatidyltransferase synthesizes phosphatidylglycerophosphate (PGP). Sixth, phosphatidylglycerophosphatase and protein-tyrosine phosphatase dephosphorylates PGP to form phosphatidylglycerol (PG). Last, cardiolipin synthase catalyzes the synthesis of cardiolipin by transferring a phosphatidyl group from a second CDP-diacylglycerol to PG. It requires a divalent metal cation cofactor.

Proteins
Glycerol-3-phosphate dehydrogenase [NAD(+)], cytoplasmic (GPD1, P21695); 1-Acyl-sn-glycerol-3-phosphate acyltransferase epsilon (AGPAT5, Q9NUQ2); Phosphatidate cytidylyltransferase 2 (CDS2, O95674); CDP-diacylglycerol--glycerol-3-phosphate 3-phosphatidyltransferase, mitochondrial (PGS1, Q32NB8); Phosphatidylglycerophosphatase and protein-tyrosine phosphatase 1 (PTPMT1, Q8WUK0); Cardiolipin synthase (CRLS1, Q9UJA2); Glycerol-3-phosphate acyltransferase

Genes in the diagram
GPAM

Metabolites
CDP-DG(i-14:0/i-20:0); CDP-DG(i-21:0/i-21:0); Coenzyme A; Cytidine monophosphate; Cytidine triphosphate; Dihydroxyacetone phosphate; Glycerol 3-phosphate; Hydrogen Ion; Isoeicosanoyl-CoA; Isotetradecanoyl-CoA; LysoPA(i-14:0/0:0); NAD; NADH; PG(16:0/16:0); Phosphate; Pyrophosphate; Water

Reactions among these elements
1. Dihydroxyacetone phosphate + NADH => Glycerol 3-phosphate + NAD; catalyst: Glycerol-3-phosphate dehydrogenase [NAD(+)], cytoplasmic (GPD1)
2. Isotetradecanoyl-CoA + Glycerol 3-phosphate => Coenzyme A + LysoPA(i-14:0/0:0); catalyst: Glycerol-3-phosphate acyltransferase (GPAM)

References
PMID 16678169, PMID 21173190, PMID 22409430, PMID 24549054, PMID 7772607, PMID 14702039, PMID 17974005